One subsystem of KBase model GCF_000183725.1, a genome-scale metabolic model of Sulfuricurvum kujiense DSM 16994: 8 reactions and 7 genes.
The model file names no subsystems; reactions are grouped by the subsystem or pathway that their identifiers have in BiGG, VMH, KEGG or MetaCyc, so a group may be only a fragment of its pathway.

reaction | equation | compartment | EC | gene rule | PMID
(S)-malate:NAD+ oxidoreductase | NAD + L-Malate <=> NADH + Oxaloacetate + H+ | cytosol | 1.1.1.299, 1.1.1.37 | SULKU_RS07365 | -
acetyl-CoA:oxaloacetate C-acetyltransferase (thioester-hydrolysing) | H2O + Acetyl-CoA + Oxaloacetate => CoA + H+ + Citrate | cytosol | 2.3.3.1, 2.3.3.16, 2.3.3.3 | SULKU_RS07265 | -
citrate hydro-lyase (cis-aconitate-forming) | Citrate <=> H2O + cis-Aconitate | cytosol | 4.2.1.3, 4.2.1.4 | SULKU_RS05970 | -
isocitrate hydro-lyase (cis-aconitate-forming) | Isocitrate <=> H2O + cis-Aconitate | cytosol | 4.2.1.3 | SULKU_RS05970 | -
Succinate:CoA ligase (ADP-forming) | ATP + CoA + Succinate <=> ADP + Phosphate + Succinyl-CoA | cytosol | 6.2.1.5 | SULKU_RS07355 and SULKU_RS07350 | -
(S)-malate hydro-lyase (fumarate-forming) | L-Malate <=> H2O + Fumarate | cytosol | 4.2.1.2 | SULKU_RS07360 | -
Isocitrate:NADP+ oxidoreductase (decarboxylating) | NADP + Isocitrate <=> NADPH + H+ + Oxalosuccinate | cytosol | 1.1.1.42 | SULKU_RS07370 | -
oxalosuccinate carboxy-lyase (2-oxoglutarate-forming) | H+ + Oxalosuccinate => CO2 + 2-Oxoglutarate | cytosol | 1.1.1.42, 4.1.1.- | SULKU_RS07370 | -

Subsystem: Citrate cycle (TCA cycle)